Biosynthesis of nucleotide sugars - Polymorphobacter sp. PAMC 29334
KEGG pathway poq01250
Organism: Polymorphobacter sp. PAMC 29334 (Prokaryotes > Bacteria > Alphaproteobacteria > Polymorphobacter)
Projected from a reference pathway through KEGG orthologs, so not all of it need apply to this organism.
Only part of this genome's gene assignments is listed here.
Class: Pathway map

## UDP-MurNAc biosynthesis, Fru-6P => UDP-MurNAc (module M00995, complete in this genome)
1. D-Fructose 6-phosphate => D-Glucosamine 6-phosphate. L-Glutamine + D-Fructose 6-phosphate <=> L-Glutamate + D-Glucosamine 6-phosphate (R00768, EC 2.6.1.16). Catalysed by glutamine---fructose-6-phosphate transaminase (isomerizing): KZX46_13765, glmS (KZX46_16445).
2. D-Glucosamine 6-phosphate => alpha-D-Glucosamine 1-phosphate. alpha-D-Glucosamine 1-phosphate <=> D-Glucosamine 6-phosphate (R02060, EC 5.4.2.10). Catalysed by phosphoglucosamine mutase: glmM (KZX46_05330).
3. alpha-D-Glucosamine 1-phosphate => N-Acetyl-alpha-D-glucosamine 1-phosphate. Acetyl-CoA + alpha-D-Glucosamine 1-phosphate <=> CoA + N-Acetyl-alpha-D-glucosamine 1-phosphate (R05332, EC 2.3.1.157). Catalysed by bifunctional UDP-N-acetylglucosamine pyrophosphorylase / glucosamine-1-phosphate N-acetyltransferase: glmU (KZX46_16430).
4. N-Acetyl-alpha-D-glucosamine 1-phosphate => UDP-N-acetyl-alpha-D-glucosamine. UTP + N-Acetyl-alpha-D-glucosamine 1-phosphate <=> Diphosphate + UDP-N-acetyl-alpha-D-glucosamine (R00416, EC 2.7.7.23). Catalysed by bifunctional UDP-N-acetylglucosamine pyrophosphorylase / glucosamine-1-phosphate N-acetyltransferase: glmU.
5. UDP-N-acetyl-alpha-D-glucosamine => UDP-N-acetyl-3-(1-carboxyvinyl)-D-glucosamine. Phosphoenolpyruvate + UDP-N-acetyl-alpha-D-glucosamine <=> UDP-N-acetyl-3-(1-carboxyvinyl)-D-glucosamine + Orthophosphate (R00660, EC 2.5.1.7). Catalysed by UDP-N-acetylglucosamine 1-carboxyvinyltransferase: murA (KZX46_05490).
6. UDP-N-acetyl-3-(1-carboxyvinyl)-D-glucosamine => UDP-N-acetylmuramate. UDP-N-acetylmuramate + NAD+ <=> UDP-N-acetyl-3-(1-carboxyvinyl)-D-glucosamine + NADH + H+ (R03191, EC 1.3.1.98). Catalysed by UDP-N-acetylmuramate dehydrogenase: murB (KZX46_20625). Alternatively: UDP-N-acetylmuramate + NADP+ <=> UDP-N-acetyl-3-(1-carboxyvinyl)-D-glucosamine + NADPH + H+ (R03192, EC 1.3.1.98). Catalysed by UDP-N-acetylmuramate dehydrogenase: murB.

## dTDP-L-Rha biosynthesis, Glc-1P => dTDP-L-Rha (module M00793, complete in this genome)
1. D-Glucose 1-phosphate => dTDP-glucose. dTTP + D-Glucose 1-phosphate <=> Diphosphate + dTDP-glucose (R02328, EC 2.7.7.24). Catalysed by glucose-1-phosphate thymidylyltransferase: rfbA (KZX46_03505), rfbA (KZX46_15335).
2. dTDP-glucose => dTDP-4-oxo-6-deoxy-D-glucose. dTDP-glucose <=> dTDP-4-oxo-6-deoxy-D-glucose + H2O (R06513, EC 4.2.1.46). Catalysed by dTDP-glucose 4,6-dehydratase: rfbB (KZX46_15320).
3. dTDP-4-oxo-6-deoxy-D-glucose <=> dTDP-4-dehydro-beta-L-rhamnose (R06514, EC 5.1.3.13). Catalysed by dTDP-4-dehydrorhamnose 3,5-epimerase: rfbC (KZX46_03510), rfbC (KZX46_08415), rfbC (KZX46_15330).
4. dTDP-4-dehydro-beta-L-rhamnose => dTDP-L-rhamnose. dTDP-L-rhamnose + NADP+ <=> dTDP-4-dehydro-beta-L-rhamnose + NADPH + H+ (R02777, EC 1.1.1.133). Catalysed by dTDP-4-dehydrorhamnose reductase: rfbD (KZX46_15325).

## UDP-Glc biosynthesis, Glc => UDP-Glc (module M00549, complete in this genome)
1. alpha-D-Glucose => alpha-D-Glucose 6-phosphate. ATP + alpha-D-Glucose <=> ADP + alpha-D-Glucose 6-phosphate (R01786, EC 2.7.1.2). Catalysed by glucokinase: glk (KZX46_05440), glk (KZX46_06695).
2. alpha-D-Glucose 6-phosphate => D-Glucose 1-phosphate. D-Glucose 1-phosphate <=> alpha-D-Glucose 6-phosphate (R00959, EC 5.4.2.2). Catalysed by phosphoglucomutase: pgm (KZX46_01745), pgm (KZX46_17910).
3. D-Glucose 1-phosphate => UDP-glucose. UTP + D-Glucose 1-phosphate <=> Diphosphate + UDP-glucose (R00289, EC 2.7.7.9). Catalysed by UTP--glucose-1-phosphate uridylyltransferase: KZX46_08290.

## UDP-GlcA/GalA biosynthesis, UDP-Glc => UDP-GlcA => UDP-GalA (module M00999, complete in this genome)
1. UDP-glucose => UDP-glucuronate. UDP-glucose + H2O + 2 NAD+ <=> UDP-glucuronate + 2 NADH + 2 H+ (R00286, EC 1.1.1.22). Catalysed by UDPglucose 6-dehydrogenase: KZX46_04280.
2. UDP-glucuronate <=> UDP-D-galacturonate (R01385, EC 5.1.3.6). Catalysed by UDP-glucuronate 4-epimerase: KZX46_05035.

## GDP-Man biosynthesis, Fru-6P => GDP-Man (module M01000, complete in this genome)
1. D-Fructose 6-phosphate <=> D-Mannose 6-phosphate. D-Mannose 6-phosphate <=> D-Fructose 6-phosphate (R00772, EC 5.3.1.8). Catalysed by mannose-1-phosphate guanylyltransferase / mannose-6-phosphate isomerase: KZX46_08960.
2. D-Mannose 6-phosphate => D-Mannose 1-phosphate. Reaction R01818.
3. D-Mannose 1-phosphate => GDP-mannose. GTP + D-Mannose 1-phosphate <=> Diphosphate + GDP-mannose (R00885, EC 2.7.7.13). Catalysed by mannose-1-phosphate guanylyltransferase / mannose-6-phosphate isomerase: KZX46_08960.

## CDP-Abe biosynthesis, Glc-1P => CDP-Abe (module M01030, partly present)
1. D-Glucose 1-phosphate => CDP-glucose. CTP + D-Glucose 1-phosphate <=> Diphosphate + CDP-glucose (R00956, EC 2.7.7.33). Catalysed by glucose-1-phosphate cytidylyltransferase: rfbF (KZX46_08405).
2. CDP-glucose => CDP-4-dehydro-6-deoxy-D-glucose. CDP-glucose <=> CDP-4-dehydro-6-deoxy-D-glucose + H2O (R02426, EC 4.2.1.45). Catalysed by CDP-glucose 4,6-dehydratase: rfbG (KZX46_08410).
3. CDP-4-dehydro-6-deoxy-D-glucose => CDP-4-dehydro-3,6-dideoxy-D-glucose. Reaction R03391 or R03392.
4. CDP-4-dehydro-3,6-dideoxy-D-glucose => CDP-abequose. Reaction R08711.

## Further reactions
- GDP-mannose => GDP-4-dehydro-6-deoxy-D-mannose. GDP-mannose <=> GDP-4-dehydro-6-deoxy-D-mannose + H2O (R00888, EC 4.2.1.47). Catalysed by GDPmannose 4,6-dehydratase: gmd (KZX46_08450).
- N-Acetylmuramate => N-Acetylmuramic acid alpha-1-phosphate. N-Acetylmuramate + ATP <=> N-Acetylmuramic acid alpha-1-phosphate + ADP (R11024, EC 2.7.1.221). Catalysed by N-acetylmuramate 1-kinase: KZX46_19840.
- UDP-N-acetyl-alpha-D-glucosamine <=> UDP-N-acetyl-D-mannosamine (R00420, EC 5.1.3.14). Catalysed by UDP-N-acetylglucosamine 2-epimerase (non-hydrolysing): wecB (KZX46_05030).
- UDP-glucose <=> UDP-alpha-D-galactose (R00291, EC 5.1.3.2). Catalysed by UDP-glucose 4-epimerase: galE (KZX46_05515).
- alpha-D-Glucose 6-phosphate <=> D-Fructose 6-phosphate (R13199, EC 5.3.1.9). Catalysed by glucose-6-phosphate isomerase: pgi (KZX46_01720), pgi (KZX46_14745).
- N-Acetyl-D-glucosamine => N-Acetyl-alpha-D-glucosamine 1-phosphate. N-Acetyl-D-glucosamine + ATP <=> N-Acetyl-alpha-D-glucosamine 1-phosphate + ADP (R08968, EC 2.7.1.162, 2.7.1.-). Catalysed by N-acetylmuramate 1-kinase: KZX46_19840.

## Modules complete in this genome
- UDP-Glc biosynthesis, Glc => UDP-Glc (M00549)
- dTDP-L-Rha biosynthesis, Glc-1P => dTDP-L-Rha (M00793)
- UDP-GlcNAc biosynthesis, prokaryotes, Fru-6P => UDP-GlcNAc (M00909)
- UDP-MurNAc biosynthesis, Fru-6P => UDP-MurNAc (M00995)
- UDP-GlcA/GalA biosynthesis, UDP-Glc => UDP-GlcA => UDP-GalA (M00999)
- GDP-Man biosynthesis, Fru-6P => GDP-Man (M01000)
- GDP-6-deoxy-Tal biosynthesis, GDP-Man => GDP-6-deoxy-Tal (M01019)
